SRR9206302.asm1 (Gibbons-Lab/2021_microbiome_course_data): Heavy Metal Tolerance
Organism: an organism or community that the file does not name
4 reactions and 2 genes.
The model file names no subsystems; reactions are grouped by the subsystem or pathway that their identifiers have in BiGG, VMH, KEGG or MetaCyc, so a group may be only a fragment of its pathway.

- Cadmium [cytosol] + H+ [periplasm] → Cadmium [extracellular space] + H+ [cytosol]. Cadmium  Cd2  transport out via proton antiport  cytosolexternal, encoded by k141_17_54.
- Cadmium [periplasm] + H+ [periplasm] → Cadmium [extracellular space] + H+ [cytosol]. Cadmium  Cd2  transport out via proton antiport  periplasmexternal, encoded by k141_17_54.
- H+ [periplasm] + Zinc [cytosol] → H+ [cytosol] + Zinc [extracellular space]. Zinc  Zn2  transport out via proton antiport  cytosolexternal, encoded by k141_17_54 or k141_18_4.
- H+ [periplasm] + Zinc [periplasm] → H+ [cytosol] + Zinc [extracellular space]. Zinc  Zn2  transport out via proton antiport  periplasmexternal, encoded by k141_17_54 or k141_18_4.